RNA degradation - Prochlorococcus marinus MIT 9211
KEGG pathway pmj03018
Organism: Prochlorococcus marinus MIT 9211 (Prokaryotes > Bacteria > Cyanobacteriota > Prochlorococcus)
Derived from the reference map by orthology, which does not show that the pathway is active here.
Class: Genetic Information Processing > Folding, sorting and degradation

## Genes
rne (P9211_16241): S1 RNA binding domain:Ribonuclease E and G [K08300; EC 3.1.26.12]
eno (P9211_02271): Enolase [K01689; EC 4.2.1.11]
P9211_12781: polyribonucleotide nucleotidyltransferase [K00962; EC 2.7.7.8]
vacB (P9211_09151): putative acetazolamide conferring resistance protein Zam [K12573; EC 3.1.13.1]
srmB (P9211_10851): putative ATP-dependent RNA helicase [K05592; EC 5.6.2.7]
P9211_17781: Predicted hydrolase of the metallo-beta-lactamase superfamily [K12574; EC 3.1.-.-]
P9211_18401: Molecular chaperone DnaK2, heat shock protein hsp70-2 [K04043]
P9211_08661: Molecular chaperone DnaK, heat shock protein hsp70 [K04043]
groL (P9211_04501): GroEL2 protein (Chaperonin cpn60 2) [K04077; EC 5.6.1.7]
groEL (P9211_15551): GroEL protein (Chaperonin cpn60) [K04077; EC 5.6.1.7]
ppk (P9211_18301): putative Polyphosphate kinase [K00937; EC 2.7.4.1]
P9211_03291: tRNA nucleotidyltransferase/poly(A) polymerase [K00970; EC 2.7.7.19]
